Path2Models BMID000000141230: Sulfur metabolism
Organism: Spirosoma linguale (strain ATCC 33905 / DSM 74 / LMG 10896)
14 reactions and 29 genes.
The model assigns no subsystems; reactions are grouped by the KEGG pathway of their KEGG reaction, so a group may be only a fragment of its pathway. Arrows are two-way because the pipeline did not curate directions.

1. O3-acetyl-L-serine:hydrogen-sulfide 2-amino-2-carboxyethyltransferase, EC 2.5.1.47, 2.5.1.49, 2.5.1.65, 4.2.99.8
   acetate + L-cysteine zwitterion ⇌ O-acetyl-L-serine zwitterion + hydrogen sulfide  (intracellular)
   Genes: Slin_1589 or Slin_4776 or Slin_5857 or MetaCyc_GHKB_1595_MONOMER or MetaCyc_GHKB_5905_MONOMER or MetaCyc_GHKB_5877_MONOMER

2. acetyl-CoA:L-serine O-acetyltransferase, EC 2.3.1.30
   CoA + O-acetyl-L-serine zwitterion ⇌ acetyl-CoA(4-) + L-serine  (intracellular)
   Genes: Slin_1590 or MetaCyc_GHKB_1596_MONOMER

3. O4-succinyl-L-homoserine:hydrogen sulfide S-(3-amino-3-carboxypropyl)transferase, EC 2.5.1.-, 2.5.1.48, 4.2.99.9
   O-succinyl-L-homoserinate(1-) + hydrogen sulfide ⇌ homocysteine zwitterion + succinate(2-)  (intracellular)
   Genes: Slin_1699 or Slin_1506 or Slin_3333

4. Hydrogen-sulfide:ferredoxin oxidoreductase, EC 1.8.7.1
   8 H(+) + 3 reduced ferredoxin + HSO(3)(-) ⇌ 3 oxidized ferredoxin + 3 H2O + hydrogen sulfide  (intracellular)
   Genes: Slin_2051 or MetaCyc_GHKB_2061_MONOMER

5. hydrogen-sulfide:NADP+ oxidoreductase, EC 1.8.1.2, 1.8.2.2
   3 H2O + 3 NADP(+) + hydrogen sulfide ⇌ 3 H(+) + 3 NADPH + HSO(3)(-)  (intracellular)
   Genes: Slin_2051 or MetaCyc_GHKB_2061_MONOMER

6. adenosine 3',5'-bisphosphate,sulfite:oxidized-thioredoxin oxidoreductase (3'-phosphoadenosine-5'-phosphosulfate -forming), EC 1.8.4.8
   H(+) + thioredoxin disulfide + adenosine 3',5'-bisphosphate + HSO(3)(-) ⇌ thioredoxin + 3'-phosphoadenosine-5'-phosphosulfate  (intracellular)
   Genes: Slin_1697 or MetaCyc_GHKB_4076_MONOMER or MetaCyc_GHKB_1706_MONOMER

7. ATP:adenylylsulfate 3'-phosphotransferase, EC 2.7.1.25
   H(+) + 3'-phosphoadenosine-5'-phosphosulfate + ADP ⇌ adenosine 5'-phosphosulfate + ATP  (intracellular)
   Genes: Slin_5380 or MetaCyc_GHKB_5417_MONOMER

8. ATP:sulfate adenylyltransferase, EC 2.7.7.4
   H(+) + ATP + sulfate ⇌ diphosphate(3-) + adenosine 5'-phosphosulfate  (intracellular)
   Genes: Slin_1693 or Slin_1696 or MetaCyc_GHKB_1702_MONOMER or MetaCyc_GHKB_1705_MONOMER

9. 3'-Phospho-5'-adenylyl sulfate 3'-phosphohydrolase, EC 3.1.3.7
   H2O + 3'-phosphoadenosine-5'-phosphosulfate ⇌ adenosine 5'-phosphosulfate + phosphate  (intracellular)
   Genes: Slin_5380

10. ADP:sulfate adenylyltransferase, EC 2.7.7.5
   H(+) + sulfate + ADP ⇌ adenosine 5'-phosphosulfate + phosphate  (intracellular)
   Genes: Slin_1693 or Slin_1696

11. Adenylylsulfate sulfohydrolase, EC 3.6.2.1
   H2O + adenosine 5'-phosphosulfate ⇌ 2 H(+) + AMP + sulfate  (intracellular)
   Genes: Slin_1693 or Slin_1696

12. hydrogen-sulfide:acceptor oxidoreductase, EC 1.8.99.1
   3 H2O + hydrogen sulfide + an oxidized electron acceptor ⇌ 6 H(+) + AH2 + HSO(3)(-)  (intracellular)
   Genes: Slin_2051

13. thiosulfate:cyanide sulfurtranserase, EC 2.8.1.1
   H(+) + hydrogen cyanide + trioxidosulfanidosulfate(1-) ⇌ H(+) + isothiocyanic acid + HSO(3)(-)  (intracellular)
   Genes: MetaCyc_GHKB_296_MONOMER or MetaCyc_GHKB_1463_MONOMER or MetaCyc_GHKB_1678_MONOMER or MetaCyc_GHKB_2706_MONOMER or MetaCyc_GHKB_4733_MONOMER

14. alkanesulfonate, reduced-FMN:oxygen oxidoreductase, EC 1.14.14.5
   2 H(+) + H2O + aldehyde + flavin mononucleotide + HSO(3)(-) ⇌ FMNH2 + dioxygen + an alkanesulfonate  (intracellular)
   Genes: MetaCyc_GHKB_3647_MONOMER or MetaCyc_GHKB_4200_MONOMER

Genes: Slin_1693, Slin_1696, MetaCyc_GHKB_1702_MONOMER, MetaCyc_GHKB_1705_MONOMER, Slin_5380, MetaCyc_GHKB_5417_MONOMER, Slin_1699, Slin_1506, Slin_3333, Slin_1589, Slin_4776, Slin_5857, MetaCyc_GHKB_1595_MONOMER, MetaCyc_GHKB_5905_MONOMER, MetaCyc_GHKB_5877_MONOMER, Slin_1590, MetaCyc_GHKB_1596_MONOMER, Slin_2051, MetaCyc_GHKB_2061_MONOMER, Slin_1697, MetaCyc_GHKB_4076_MONOMER, MetaCyc_GHKB_1706_MONOMER, MetaCyc_GHKB_296_MONOMER, MetaCyc_GHKB_1463_MONOMER, MetaCyc_GHKB_1678_MONOMER, MetaCyc_GHKB_2706_MONOMER, MetaCyc_GHKB_4733_MONOMER, MetaCyc_GHKB_3647_MONOMER, MetaCyc_GHKB_4200_MONOMER